One subsystem of creinhardtii_no_underscores (svooss/iSO1949_N_oceanica-GEM), a genome-scale metabolic model of Chlamydomonas reinhardtii: 18 reactions and 16 genes.

1. Malonyl-CoA methyltransferase
   S-Adenosyl-L-methionine + Malonyl-CoA -> S-Adenosyl-L-homocysteine + malonyl-CoA methyl ester + H+  (mitochondria)

2. 3-Oxo-glutaryl-[ACP] methyl ester synthase
   Malonyl-[acyl-carrier protein] + malonyl-CoA methyl ester -> CO2 + Coenzyme A + 3-Oxo-glutaryl-[acyl-carrier protein] methyl ester + H+  (mitochondria)
   Genes: Cre10.g438050.t1.1 or Cre17.g722150.t1.2 or Cre04.g216950.t1.2 or Cre07.g335300.t1.2 or Cre11.g467723.t1.1 or Cre11.g467723.t2.1

3. 3-Oxo-glutaryl-[ACP] methyl ester reductase
   H+ + Nicotinamide adenine dinucleotide phosphate - reduced + 3-Oxo-glutaryl-[acyl-carrier protein] methyl ester -> 3-Hydroxyglutaryl-[acyl-carrier protein] methyl ester + Nicotinamide adenine dinucleotide phosphate  (mitochondria)
   Genes: Cre03.g172000.t1.2 or Cre03.g213313.t1.1 or Cre01.g047600.t1.2

4. 3-Oxo-glutaryl-[ACP] methyl ester dehydratase, EC 4.2.1.59
   3-Hydroxyglutaryl-[acyl-carrier protein] methyl ester -> Enoylglutaryl-[acyl-carrier protein] methyl ester + H2O  (mitochondria)
   Genes: Cre03.g208050.t1.2

5. Enoylglutaryl-[ACP] methyl ester reductase, EC 1.3.1.10
   Enoylglutaryl-[acyl-carrier protein] methyl ester + H+ + Nicotinamide adenine dinucleotide phosphate - reduced -> Glutaryl-[acyl-carrier protein] methyl ester + Nicotinamide adenine dinucleotide phosphate  (mitochondria)
   Genes: Cre06.g294950.t1.1

6. 3-Oxo-pimeloyl-[ACP] methyl ester synthase
   Glutaryl-[acyl-carrier protein] methyl ester + Malonyl-[acyl-carrier protein] -> acyl carrier protein + CO2 + 3-Oxo-pimeloyl-[acyl-carrier protein] methyl ester  (mitochondria)
   Genes: Cre10.g438050.t1.1 or Cre17.g722150.t1.2 or Cre04.g216950.t1.2 or Cre07.g335300.t1.2 or Cre11.g467723.t1.1 or Cre11.g467723.t2.1

7. 3-Oxo-pimeloyl-[ACP] methyl ester reductase
   H+ + Nicotinamide adenine dinucleotide phosphate - reduced + 3-Oxo-pimeloyl-[acyl-carrier protein] methyl ester -> 3-Hydroxypimeloyl-[acyl-carrier protein] methyl ester + Nicotinamide adenine dinucleotide phosphate  (mitochondria)
   Genes: Cre03.g172000.t1.2 or Cre03.g213313.t1.1 or Cre01.g047600.t1.2

8. 3-Oxo-pimeloyl-[ACP] methyl ester dehydratase, EC 4.2.1.59
   3-Hydroxypimeloyl-[acyl-carrier protein] methyl ester -> Enoylpimeloyl-[acyl-carrier protein] methyl ester + H2O  (mitochondria)
   Genes: Cre03.g208050.t1.2

9. Enoylpimeloyl-[ACP] methyl ester reductase, EC 1.3.1.10
   Enoylpimeloyl-[acyl-carrier protein] methyl ester + H+ + Nicotinamide adenine dinucleotide phosphate - reduced -> Nicotinamide adenine dinucleotide phosphate + Pimeloyl-[acyl-carrier protein] methyl ester  (mitochondria)
   Genes: Cre06.g294950.t1.1

10. Pimeloyl-[ACP] methyl ester esterase, EC 3.1.1.85
   H2O + Pimeloyl-[acyl-carrier protein] methyl ester -> Methanol + Pimeloyl-[acyl-carrier protein]  (mitochondria)

11. 8-amino-7-oxononanoate synthase, EC 2.3.1.47
   L-Alanine + Pimeloyl-[acyl-carrier protein] -> 8-Amino-7-oxononanoate + acyl carrier protein + CO2  (mitochondria)
   Genes: Cre17.g733650.t1.1

12. adenosylmethionine-8-amino-7-oxononanoate transaminase, EC 2.6.1.62
   8-Amino-7-oxononanoate + S-Adenosyl-L-methionine + H+ <-> S-Adenosyl-4-methylthio-2-oxobutanoate + 7,8-Diaminononanoate  (mitochondria)
   Genes: Cre06.g277200.t1.2

13. dethiobiotin synthase, EC 6.3.3.3
   ATP + CO2 + 7,8-Diaminononanoate -> ADP + Dethiobiotin + 3 H+ + Phosphate  (mitochondria)

14. Biotin synthase
   Sulfur + S-Adenosyl-L-methionine + Dethiobiotin -> Biotin + 5'-Deoxyadenosine + H+ + L-Methionine  (mitochondria)
   Genes: Cre06.g261150.t1.2

15. biotin:CoA ligase (AMP-forming)
   ATP + Biotin + H+ -> Diphosphate + Biotinyl-5'-AMP  (mitochondria)
   Genes: Cre12.g508852.t1.1 or Cre09.g406000.t1.1

16. biotin:CoA ligase (AMP-forming)
   Biotinyl-5'-AMP + Apo-[carboxylase] -> Holo-[carboxylase] + AMP + H+  (mitochondria)
   Genes: Cre12.g508852.t1.1 or Cre09.g406000.t1.1

17. biotin:CoA ligase (AMP-forming)
   ATP + Biotin + H+ -> Diphosphate + Biotinyl-5'-AMP  (chloroplast)
   Genes: Cre12.g508852.t1.1 or Cre09.g406000.t1.1

18. biotin:CoA ligase (AMP-forming)
   Biotinyl-5'-AMP + Apo-[carboxylase] -> Holo-[carboxylase] + AMP + H+  (chloroplast)
   Genes: Cre12.g508852.t1.1 or Cre09.g406000.t1.1

Subsystem: Biotin metabolism